Organism: Bos taurus
Category: Metabolite Pathway / Metabolic
Propagated by homology from SMP0025457

## Description
A triglyceride (TG, triacylglycerol, TAG, or triacylglyceride) is an ester derived from glycerol and three fatty acids. Triglycerides are the main constituents of body fat in humans and other animals, as well as vegetable fat. They are also present in the blood to enable the bidirectional transference of adipose fat and blood glucose from the liver, and are a major component of human skin oils. (Wikipedia) De novo biosynthesis of triglycerides is also known as the phosphatidic acid pathway, and it is mainly associated with the liver and adipose tissue. All membrane-localized enzymes are coloured dark green in the image. First, dihydroxyacetone phosphate (or glycerone phosphate) from glycolysis is used by the cytosolic enzyme glycerol-3-phosphate dehydrogenase [NAD(+)] to synthesize sn-glycerol 3-phosphate. Second, the mitochondrial outer membrane enzyme glycerol-3-phosphate acyltransferase esterifies an acyl-group to the sn-1 position of sn-glycerol 3-phosphate to form 1-acyl-sn-glycerol 3-phosphate (lysophosphatidic acid or LPA). The next three steps are localized to the endoplasmic reticulum membrane. The enzyme 1-acyl-sn-glycerol-3-phosphate acyltransferase converts LPA into phosphatidic acid (1,2-diacyl-sn-glycerol 3-phosphate) by esterifying an acyl-group to the sn-2 position of the glycerol backbone. Next, magnesium-dependent phosphatidate phosphatase catalyzes the conversion of phosphatidic acid into diacylglycerol. Last, the enzyme diacylglycerol O-acyltransferase synthesizes triacylglycerol from diacylglycerol and a fatty acyl-CoA.

## Reactions among these elements
1. Dihydroxyacetone phosphate + NADH => Glycerol 3-phosphate + NAD; catalysed by Glycerol-3-phosphate dehydrogenase [NAD(+)], cytoplasmic (GPD1)
2. Osbondoyl-CoA + Glycerol 3-phosphate => Coenzyme A + LysoPA(22:5(4Z,7Z,10Z,13Z,16Z)/0:0); catalysed by Glycerol-3-phosphate acyltransferase (GNPAT)
3. LysoPA(22:5(4Z,7Z,10Z,13Z,16Z)/0:0) + Stearoyl-CoA => Coenzyme A + PA(22:5(4Z,7Z,10Z,13Z,16Z)/18:0); catalysed by 1-Acyl-sn-glycerol-3-phosphate acyltransferase
4. PA(22:5(4Z,7Z,10Z,13Z,16Z)/18:0) + Water => DG(22:5(4Z,7Z,10Z,13Z,16Z)/18:0/0:0) + Phosphate; catalysed by Phosphatidate phosphatase
5. DG(22:5(4Z,7Z,10Z,13Z,16Z)/18:0/0:0) + Osbondoyl-CoA => TG(22:5(4Z,7Z,10Z,13Z,16Z)/18:0/22:5(4Z,7Z,10Z,13Z,16Z)) + Coenzyme A; catalysed by Diacylglycerol O-acyltransferase

## Proteins
Glycerol-3-phosphate dehydrogenase [NAD(+)], cytoplasmic (GPD1, Q5EA88)

## Metabolites
Coenzyme A; DG(22:5(4Z,7Z,10Z,13Z,16Z)/18:0/0:0); Dihydroxyacetone phosphate; Glycerol 3-phosphate; Hydrogen Ion; LysoPA(22:5(4Z,7Z,10Z,13Z,16Z)/0:0); NAD; NADH; Osbondoyl-CoA; PA(22:5(4Z,7Z,10Z,13Z,16Z)/18:0); Phosphate; Stearoyl-CoA; TG(22:5(4Z,7Z,10Z,13Z,16Z)/18:0/22:5(4Z,7Z,10Z,13Z,16Z)); Water

## References
PMID 16305752, PMID 16276094, PMID 11860120, PMID 19393038, PMID 11827942, PMID 12077321

Pathway: De Novo Triacylglycerol Biosynthesis TG(22:5(4Z,7Z,10Z,13Z,16Z)/18:0/22:5(4Z,7Z,10Z,13Z,16Z)) (SMP0157685)